AGORA2 Salmonella enterica subsp enterica serovar Montevideo str 531954: Lipopolysaccharide biosynthesis
Organism: Salmonella enterica subsp enterica serovar Montevideo str 531954
30 reactions and 32 genes.

1. 3-deoxy-D-manno-octulosonic-acid 8-phosphate synthease, reversible, EC 2.5.1.55
   D-Arabinose 5-phosphate + H2O + Phosphoenolpyruvate ⇌ 3-Deoxy-D-manno-octulosonate 8-phosphate + phosphate  (cytosol)
   Genes: SEEM954_RS35085

2. 3-deoxy-manno-octulosonate-8-phosphatase, EC 3.1.3.45
   H2O + 3-Deoxy-D-manno-octulosonate 8-phosphate → 3-Deoxy-D-manno-2-octulosonate + phosphate  (cytosol)
   Genes: SEEM954_RS22655

3. 3-deoxy-manno-octulosonate cytidylyltransferase, EC 2.7.7.38
   CTP + 3-Deoxy-D-manno-2-octulosonate → CMP-3-deoxy-D-manno-octulosonate + Diphosphate  (cytosol)
   Genes: (SEEM954_RS31405 or WP_000011576.1) or (WP_000922425.1 or SEEM954_RS36335)

4. 3-deoxy-D-manno-octulosonic acid transferase, EC 2.4.99.13
   CMP-3-deoxy-D-manno-octulosonate + KDO-lipid IV(A) ⇌ CMP + H+ + KDO(2)-lipid IV(A)  (cytosol)

5. Endotoxin Synthesis (lauroyl transferase), EC 2.3.1.-
   Dodecanoyl-ACP (n-C12:0ACP) + KDO(2)-lipid IV(A) → acyl carrier protein + KDO(2)-lipid IV(A) with laurate  (cytosol)
   Genes: SEEM954_RS38930 or SEEM954_RS36590 or SEEM954_RS31940 or WP_000163973.1

6. Endotoxin Synthesis (myristoyl transferase), EC 2.3.1.-
   KDO(2)-lipid IV(A) with laurate + Myristoyl-ACP (n-C14:0ACP) → acyl carrier protein + KDO(2)-lipid (A)  (cytosol)
   Genes: WP_000448401.1

7. heptosyltransferase I (LPS core synthesis), EC 2.4.1.-
   ADP-L-glycero-D-manno-heptose + KDO(2)-lipid (A) → ADP + H+ + heptosyl-kdo2-lipidA  (cytosol)
   Genes: SEEM954_RS24485

8. heptosyltransferase II (LPS core synthesis), EC 2.4.1.-
   ADP-L-glycero-D-manno-heptose + heptosyl-kdo2-lipidA → ADP + H+ + heptosyl-heptosyl-kdo2-lipidA  (cytosol)
   Genes: SEEM954_RS24480

9. LPS heptose kinase I (LPS core synthesis), EC 2.7.1.166
   ATP + heptosyl-heptosyl-kdo2-lipidA → ADP + H+ + phospho-heptosyl-heptosyl-kdo2-lipidA  (cytosol)
   Genes: SEEM954_RS24535

10. heptosyltransferase III (LPS core synthesis), EC 2.4.1.-
   ADP-L-glycero-D-manno-heptose + phospho-heptosyl-heptosyl-kdo2-lipidA → ADP + H+ + heptosyl-phospho-heptosyl-heptosyl-kdo2-lipidA  (cytosol)
   Genes: SEEM954_RS24545

11. LPS heptose kinase II (LPS core synthesis), EC 2.7.1.167
   ATP + heptosyl-phospho-heptosyl-heptosyl-kdo2-lipidA → ADP + H+ + phospho-heptosyl-phospho-heptosyl-heptosyl-kdo2-lipidA  (cytosol)
   Genes: SEEM954_RS24510

12. 3-deoxy-D-manno-octulosonic acid transferase III (LPS core biosynthesis), EC 2.4.99.12
   CMP-3-deoxy-D-manno-octulosonate + phospho-heptosyl-phospho-heptosyl-heptosyl-kdo2-lipidA → CMP + H+ + kdo-phospho-heptosyl-phospho-heptosyl-heptosyl-kdo2-lipidA  (cytosol)
   Genes: SEEM954_RS24505

13. rhamnosyltransferase I (LPS core biosynthesis), EC 2.4.1.-
   dTDP-L-rhamnose + kdo-phospho-heptosyl-phospho-heptosyl-heptosyl-kdo2-lipidA → dTDP + H+ + inner core oligosaccharide lipid A (E coli)  (cytosol)

14. glucosyltransferase I (LPS core synthesis), EC 2.4.1.-
   inner core oligosaccharide lipid A (E coli) + UDPglucose → glucosyl-inner core oligosaccharide lipid A + H+ + UDP  (cytosol)
   Genes: SEEM954_RS24540

15. galactosyltransferase I (LPS core synthesis), EC 2.4.1.-
   glucosyl-inner core oligosaccharide lipid A + UDPglucose → galactosyl-glucosyl-inner core oligosaccharide lipid A + H+ + UDP  (cytosol)
   Genes: SEEM954_RS24525

16. glucosyltransferase II (LPS core synthesis), EC 2.4.1.-
   galactosyl-glucosyl-inner core oligosaccharide lipid A + UDPglucose → glucosyl-galactosyl-glucosyl-inner core oligosaccharide lipid A + H+ + UDP  (cytosol)

17. glucosyltransferase III (LPS core synthesis), EC 2.4.1.-
   glucosyl-galactosyl-glucosyl-inner core oligosaccharide lipid A + UDPglucose → glucosyl-glucosyl-galactosyl-glucosyl-inner core oligosaccharide lipid A + H+ + UDP  (cytosol)

18. heptosyltransferase IV (LPS core synthesis), EC 2.4.1.56
   ADP-L-glycero-D-manno-heptose + glucosyl-glucosyl-galactosyl-glucosyl-inner core oligosaccharide lipid A → ADP + core oligosaccharide lipid A + H+  (cytosol)
   Genes: SEEM954_RS24500

19. 3-deoxy-D-manno-octulosonic acid transferase, EC 2.4.99.12
   CMP-3-deoxy-D-manno-octulosonate + 2,3,23-Tetrakis(beta-hydroxymyristoyl)-D-glucosaminyl-1,6-beta-D-glucosamine 1,4-bisphosphate → CMP + H+ + KDO-lipid IV(A)  (cytosol)

20. sedoheptulose 7-phosphate isomerase (reversible), EC 5.3.1.-
   Sedoheptulose 7-phosphate ⇌ D-Glycero-D-manno-heptose 7-phosphate  (cytosol)

21. D-glycero-D-manno-heptose 7-phosphate kinase, EC 2.7.1.167, 2.7.7.70
   ATP + D-Glycero-D-manno-heptose 7-phosphate → ADP + D-Glycero-D-manno-heptose 1,7-bisphosphate + H+  (cytosol)

22. D-glycero-D-manno-heptose 1,7-bisphosphate phosphatase, EC 3.1.3.82, 3.1.3.83
   D-Glycero-D-manno-heptose 1,7-bisphosphate + H2O → D-Glycero-D-manno-heptose 1-phosphate + phosphate  (cytosol)
   Genes: SEEM954_RS36460 or WP_000830105.1

23. D-glycero-D-manno-hepose 1-phosphate adenyltransferase, EC 2.7.1.167, 2.7.7.70
   ATP + D-Glycero-D-manno-heptose 1-phosphate + H+ → ADP-D-glycero-D-manno-heptose + Diphosphate  (cytosol)

24. ADP-D-glycero-D-manno-heptose epimerase, EC 5.1.3.20
   ADP-D-glycero-D-manno-heptose → ADP-L-glycero-D-manno-heptose  (cytosol)
   Genes: SEEM954_RS24475 or WP_000525757.1

25. dTDP-4-dehydrorhamnose reductase, reversible, EC 1.1.1.133
   dTDP-4-dehydro-6-deoxy-L-mannose(2-) + H+ + NADPH ⇌ dTDP-L-rhamnose + NADP+  (cytosol)

26. UDP-3-O-acetylglucosamine deacetylase, EC 3.5.1.108
   H2O + UDP-3-O-(3-hydroxytetradecanoyl)-N-acetylglucosamine → Acetate + UDP-3-O-(3-hydroxytetradecanoyl)-D-glucosamine  (cytosol)
   Genes: WP_000595487.1 or SEEM954_RS35895

27. UDP-3-O-(3-hydroxymyristoyl)glucosamine acyltransferase, EC 2.3.1.191
   (R)-3-Hydroxytetradecanoyl-[acyl-carrier protein] + UDP-3-O-(3-hydroxytetradecanoyl)-D-glucosamine → acyl carrier protein + H+ + UDP-2,3-bis(3-hydroxytetradecanoyl)glucosamine  (cytosol)
   Genes: SEEM954_RS36355

28. Lipid A disaccaride synthase, EC 2.4.1.182
   2,3-Bis(3-hydroxytetradecanoyl)-beta-D-glucosaminyl 1-phosphate + UDP-2,3-bis(3-hydroxytetradecanoyl)glucosamine → H+ + Lipid A Disaccharide + UDP  (cytosol)
   Genes: SEEM954_RS36370 or WP_000226531.1

29. Tetraacyldisaccharide 4kinase, EC 2.7.1.130
   ATP + Lipid A Disaccharide → ADP + H+ + 2,3,23-Tetrakis(beta-hydroxymyristoyl)-D-glucosaminyl-1,6-beta-D-glucosamine 1,4-bisphosphate  (cytosol)
   Genes: WP_000561687.1 or SEEM954_RS31390

30. UDP-sugar hydrolase, EC 3.6.1.45
   H2O + UDP-2,3-bis(3-hydroxytetradecanoyl)glucosamine → 2 H+ + 2,3-Bis(3-hydroxytetradecanoyl)-beta-D-glucosaminyl 1-phosphate + UMP  (cytosol)
   Genes: SEEM954_RS29400